Ubiquinone and other terpenoid-quinone biosynthesis in Escherichia coli EC4439
Subsystem of AGORA2 Escherichia coli EC4439, a genome-scale metabolic model of Escherichia coli EC4439, version 2.01. It holds 28 reactions and 18 genes.

1. oxidoreductase, EC 1.14.13.-
   2-Octaprenyl-3-methyl-6-methoxy-1,4-benzoquinone + NADPH + O2 => H2O + NADP+ + 2-Octaprenyl-3-methyl-5-hydroxy-6-methoxy-1,4-benzoquinone  (cytosol)
   Genes: 1005531.3.695_16.peg
   MetaNetX MNXR60025

2. 3-demethylubiquinone-9 3-o-methyltransferase, EC 2.1.1.64
   S-Adenosyl-L-methionine + 2-Octaprenyl-3-methyl-5-hydroxy-6-methoxy-1,4-benzoquinone <=> S-Adenosyl-L-homocysteine + Ubiquinone-8  (cytosol)
   Genes: 1005531.3.2810_11.peg or 1005531.3.2810_11.peg
   MetaNetX MNXR85363

3. S-adenosylmethione,2-demthylmenaquinone methyltransferase (menaquinone 7)
   S-Adenosyl-L-homocysteine + Menaquinol 7 + NADP+ => 2-Demethylmenaquinone 7 + S-Adenosyl-L-methionine + NADPH  (cytosol)
   MetaNetX MNXR93929

4. 1,4-dihydroxy-2-naphthoate polyprenyltransferase, EC 2.5.1.74
   2-Demethylmenaquinone 7 + CO2 + NADH + Diphosphate => 1,4-Dihydroxy-2-naphthoate + all-trans-Heptaprenyl diphosphate + NAD+  (cytosol)
   MetaNetX MNXR79883

5. 1,4-dihydroxy-2-naphthoate octaprenyltransferase (EC 2.5.1.74)
   1,4-Dihydroxy-2-naphthoate + Phytyl diphosphate <=> CO2 + Demethylphylloquinone + H+ + Diphosphate  (cytosol)
   Genes: WP_001308187.1
   MetaNetX MNXR74896

6. 1,4-dihydroxy-2-naphthoate octaprenyltransferase
   1,4-Dihydroxy-2-naphthoate + all-trans-Octaprenyl diphosphate => 2-Demethylmenaquinone 8 + CO2 + H+ + Diphosphate  (cytosol)
   Genes: 1005531.3.4659.peg

7. S-adenosylmethione:2-demthylmenaquinone methyltransferase (menaquinone 8)
   2-Demethylmenaquinone 8 + S-Adenosyl-L-methionine <=> S-Adenosyl-L-homocysteine + H+ + Menaquinone 8  (cytosol)
   Genes: 1005531.3.4556.peg
   MetaNetX MNXR68360

8. 1,4-dihydroxy-2-naphthoate octaprenyltransferase, EC 2.5.1.74
   1,4-Dihydroxy-2-naphthoate + H+ + all-trans-Octaprenyl diphosphate => 2-Demethylmenaquinol 8 + CO2 + Diphosphate  (cytosol)
   Genes: WP_001308187.1
   MetaNetX MNXR55224

9. S-adenosylmethione:2-demthylmenaquinole methyltransferase (menaquinone 8), EC 2.1.1.163
   2-Demethylmenaquinol 8 + S-Adenosyl-L-methionine => S-Adenosyl-L-homocysteine + H+ + Menaquinol 8  (cytosol)
   MetaNetX MNXR710

10. 3-Dimethylubiquinonol 3-methyltransferase, EC 2.1.1.64
   2-Octaprenyl-3-methyl-5-hydroxy-6-methoxy-1,4-benzoquinol + S-Adenosyl-L-methionine => S-Adenosyl-L-homocysteine + H+ + Ubiquinol-8  (cytosol)
   MetaNetX MNXR1632

11. 2-octaprenyl-6-hydroxyphenol methylase, EC 2.1.1.222, 2.1.1.64
   2-Octaprenyl-6-hydroxyphenol + S-Adenosyl-L-methionine => 2-Octaprenyl-6-methoxyphenol + S-Adenosyl-L-homocysteine + H+  (cytosol)
   Genes: 1005531.3.2810_11.peg or 1005531.3.2810_11.peg
   MetaNetX MNXR3953

12. 2-octaprenyl-6-methoxyphenol hydroxylase, EC 1.14.13.-
   2-Octaprenyl-6-methoxyphenol + O2 => 2-Octaprenyl-6-methoxy-1,4-benzoquinone + H2O  (cytosol)
   Genes: 1005531.3.3556.peg
   MetaNetX MNXR80794

13. 2-octaprenyl-6-methoxyphenol hydroxylase (anaerobic), EC 1.14.13.-
   2-Octaprenyl-6-methoxyphenol + 2 ATP + 3 H2O + NAD+ => 2-Octaprenyl-6-methoxy-1,4-benzoquinol + 2 ADP + 3 H+ + NADH + 2 phosphate  (cytosol)

14. 2-Octaprenyl-6-methoxy-benzoquinol methylase, EC 2.1.1.201
   2-Octaprenyl-6-methoxy-1,4-benzoquinol + S-Adenosyl-L-methionine => 2-Octaprenyl-3-methyl-6-methoxy- 1,4-benzoquinol + S-Adenosyl-L-homocysteine + H+  (cytosol)
   MetaNetX MNXR69584

15. 2-Octaprenyl-3-methyl-6-methoxy-1,4-benzoquinol hydroxylase (anaerobic), EC 1.14.13.-
   2-Octaprenyl-3-methyl-6-methoxy- 1,4-benzoquinol + 2 ATP + 3 H2O + NAD+ => 2-Octaprenyl-3-methyl-5-hydroxy-6-methoxy-1,4-benzoquinol + 2 ADP + 3 H+ + NADH + 2 phosphate  (cytosol)
   MetaNetX MNXR69587

16. Chorismate pyruvate lyase, EC 4.1.3.40
   chorismate => 4-hydroxybenzoate + Pyruvate  (cytosol)
   Genes: 1005531.3.4769_1.peg
   MetaNetX MNXR1161

17. Hydroxybenzoate octaprenyltransferase, EC 2.5.1.39
   4-hydroxybenzoate + all-trans-Octaprenyl diphosphate => 3-Octaprenyl-4-hydroxybenzoate + Diphosphate  (cytosol)
   Genes: 1005531.3.4770_4.peg
   MetaNetX MNXR55621

18. Octaprenyl-hydroxybenzoate decarboxylase, EC 4.1.1.-
   3-Octaprenyl-4-hydroxybenzoate + H+ => 2-Octaprenylphenol + CO2  (cytosol)
   Genes: 1005531.3.4564_6.peg
   MetaNetX MNXR3978

19. 2-Octaprenylphenol hydroxylase (anaerobic)
   2-Octaprenylphenol + 2 ATP + 3 H2O + NAD+ => 2-Octaprenyl-6-hydroxyphenol + 2 ADP + 3 H+ + NADH + 2 phosphate  (cytosol)
   MetaNetX MNXR3981

20. 2 succinyl 6 hydroxy 2 4 cyclohexadiene 1 carboxylate synthase, EC 4.2.99.20, 2.2.1.9
   2-Oxoglutarate + H+ + Isochorismate <=> 2-Succinyl-6-hydroxy-2,4-cyclohexadiene-1-carboxylate + CO2 + Pyruvate  (cytosol)
   MetaNetX MNXR27537

21. O-succinylbenzoate-CoA synthase, EC 4.2.1.-
   2-Succinyl-6-hydroxy-2,4-cyclohexadiene-1-carboxylate => H2O + o-Succinylbenzoate  (cytosol)
   Genes: 1005531.3.2844.peg
   MetaNetX MNXR4945

22. o-succinylbenzoate-CoA ligase, EC 6.2.1.26
   ATP + CoA + o-Succinylbenzoate => AMP + Diphosphate + O-Succinylbenzoyl-CoA  (cytosol)
   Genes: 1005531.3.2843.peg
   MetaNetX MNXR4944

23. 1,4-dihydroxy-2-naphthoyl-CoA synthase
   H+ + O-Succinylbenzoyl-CoA => 1,4-Dihydroxy-2-naphthoyl-CoA + H2O  (cytosol)
   Genes: ECEC4439_RS11615

24. 1,4-dihydroxy-2-naphthoyl-CoA hydrolase
   1,4-Dihydroxy-2-naphthoyl-CoA + H2O => CoA + 1,4-Dihydroxy-2-naphthoate + H+  (cytosol)
   Genes: 1005531.3.2083.peg

25. naphthoate synthase, EC 4.1.3.36
   O-Succinylbenzoyl-CoA => CoA + 1,4-Dihydroxy-2-naphthoate  (cytosol)
   Genes: 1005531.3.2845.peg
   MetaNetX MNXR3857

26. isochorismate synthase, EC 5.4.99.6
   chorismate <=> Isochorismate  (cytosol)
   Genes: 1005531.3.620.peg or 1005531.3.2848.peg
   MetaNetX MNXR3070

27. 2-succinyl-5-enolpyruvyl-6-hydroxy-3-cyclohexene-1-carboxylic-acid synthase, EC 2.2.1.9
   2-Oxoglutarate + H+ + Isochorismate => 2-Succinyl-5-enolpyruvyl-6-hydroxy-3-cyclohexene-1-carboxylate + CO2  (cytosol)
   Genes: 1005531.3.2847.peg
   MetaNetX MNXR57284

28. 2-succinyl-6-hydroxy-2,4-cyclohexadiene-1-carboxylate synthase, EC 4.2.99.20
   2-Succinyl-5-enolpyruvyl-6-hydroxy-3-cyclohexene-1-carboxylate => 2-Succinyl-6-hydroxy-2,4-cyclohexadiene-1-carboxylate + Pyruvate  (cytosol)
   Genes: 1005531.3.2846.peg
   MetaNetX MNXR57288

Genes: 1005531.3.695_16.peg, 1005531.3.3556.peg, 1005531.3.4556.peg, 1005531.3.4769_1.peg, WP_001308187.1, 1005531.3.4659.peg, ECEC4439_RS11615, 1005531.3.2810_11.peg, 1005531.3.4770_4.peg, 1005531.3.620.peg, 1005531.3.2848.peg, 1005531.3.2083.peg, 1005531.3.2845.peg, 1005531.3.4564_6.peg, 1005531.3.2847.peg, 1005531.3.2846.peg, 1005531.3.2843.peg, 1005531.3.2844.peg